54005.7 (emmamglass/ProbioticsAndWomensHealth): Butanoate metabolism
Organism: Peptoniphilus harei
7 reactions and 5 genes.
The model file names no subsystems; reactions are grouped by the subsystem or pathway that their identifiers have in BiGG, VMH, KEGG or MetaCyc, so a group may be only a fragment of its pathway.
The model names genes by KEGG entries, such as ddf:DEFDS_1240. These are probably homologs, not this organism's own genes.

1. Butanoyl-Coa:Phosphate Butanoyltransferase, EC 2.3.1.19
   Phosphate + Butyryl-CoA <-> Butanoylphosphate + CoA  (cytosol)
   Genes: ddf:DEFDS_1240

2. RXN-8889, EC 2.8.3.-
   4-Hydroxybutanoate + Acetyl-CoA <-> 4-Hydroxybutyryl-CoA + Acetate  (cytosol)
   Genes: ped:ING2D1G_0382

3. (E)-Glutaconate CoA-transferase, EC 2.8.3.12
   (S)-2-Hydroxyglutarate + Acetyl-CoA <-> 2-Hydroxyglutaryl-CoA + Acetate  (cytosol)
   Genes: phar:NCTC13077_00174 or phar:NCTC13077_00175

4. rxn02768, EC 4.2.1.-, 4.2.1.167
   H2O + Glutaconyl-1-CoA <-> 2-Hydroxyglutaryl-CoA  (cytosol)

5. rxn02527, EC 1.1.1.-
   Butanal + NADH + H+ <-> n-Butanol + NAD  (cytosol)
   Genes: phar:NCTC13077_00213

6. ENZRXN-201-RXN, EC 1.1.1.-
   NADPH + H+ + Butanal <-> NADP + n-Butanol  (cytosol)
   Genes: phar:NCTC13077_00213

7. 2-Hydroxyglutarate:(acceptor) 2-oxidoreductase, EC 1.1.99.2
   FAD + (S)-2-Hydroxyglutarate <-> 2-Oxoglutarate + FADH2  (cytosol)